One subsystem of AGORA2 Streptococcus agalactiae BSU450, a genome-scale metabolic model of Streptococcus agalactiae BSU450, version 2.01: 471 reactions and 121 genes.

1. Demand for ATP, Cytosolic
   ATP + Water -> ADP + proton + hydrogenphosphate  (cytosol)
   MetaNetX MNXR892

2. DNA replication
   -> DNA replication  (cytosol)
   Genes: (SAG0094_RS118790 or WP_000221690.1) and SAG0094_RS112600 and SAG0094_RS118915 and SAG0094_RS113675 and (SAG0094_RS113270 or SAG0094_RS111145) and SAG0094_RS119510 and (SAG0094_RS118795 or QOR44_RS07790 [WP_000351869.1]) and SAG0094_RS119420 and SAG0094_RS110960 and unknown gene and SAG0094_RS113140 and SAG0094_RS115755 and SAG0094_RS113575 and (dnaA [WP_000138202.1] or SAG0094_RS112605) and SAG0094_RS113870 and (WP_000734875.1 or WP_000838178.1 or SAG0094_RS111825) and (gyrB [WP_000134196.1] or SAG0094_RS118630 or QOR44_RS03030 [WP_001106189.1]) and SAG0094_RS119415 and (WP_000246611.1 or SAG0094_RS120100) and SAG0094_RS116125 and unknown gene and SAG0094_RS117965 and (SAG0094_RS113175 or WP_001152975.1)

3. Protein biosynthesis
   -> Protein biosynthesis  (cytosol)
   Genes: SAG0094_RS110965 and SAG0094_RS111540 and SAG0094_RS115200 and SAG0094_RS117840 and SAG0094_RS119085 and SAG0094_RS111605 and SAG0094_RS111200 and SAG0094_RS111600 and SAG0094_RS117115 and SAG0094_RS115950 and SAG0094_RS110765 and SAG0094_RS115160 and unknown gene and SAG0094_RS112550 and SAG0094_RS115980 and SAG0094_RS115180 and SAG0094_RS111530 and SAG0094_RS115225 and SAG0094_RS110775 and SAG0094_RS115235 and SAG0094_RS114470 and SAG0094_RS115350 and SAG0094_RS115150 and SAG0094_RS115190 and SAG0094_RS114495 and (SAG0094_RS115760 or fmt [WP_000163893.1]) and SAG0094_RS116020 and SAG0094_RS117705 and SAG0094_RS112810 and SAG0094_RS116470 and SAG0094_RS112660 and SAG0094_RS119090 and SAG0094_RS118030 and SAG0094_RS115535 and SAG0094_RS113075 and unknown gene and SAG0094_RS115425 and SAG0094_RS113480 and SAG0094_RS115270 and SAG0094_RS115230 and SAG0094_RS115245 and SAG0094_RS115155 and SAG0094_RS115215 and SAG0094_RS112795 and SAG0094_RS111205 and SAG0094_RS113225 and SAG0094_RS115195 and SAG0094_RS116220 and SAG0094_RS114445 and SAG0094_RS112230 and SAG0094_RS115250 and SAG0094_RS114220 and SAG0094_RS115210 and SAG0094_RS110955 and SAG0094_RS111480 and (SAG0094_RS117510 or SAG0094_RS115220) and SAG0094_RS115170 and SAG0094_RS115275 and SAG0094_RS115175 and SAG0094_RS110770 and SAG0094_RS115165 and SAG0094_RS114870 and SAG0094_RS117590 and SAG0094_RS119120 and SAG0094_RS117585 and SAG0094_RS119095 and SAG0094_RS115240 and SAG0094_RS111835 and SAG0094_RS115185 and SAG0094_RS115205 and SAG0094_RS119100 and SAG0094_RS114440 and SAG0094_RS113760 and SAG0094_RS118585 and SAG0094_RS115545 and SAG0094_RS113470 and SAG0094_RS115285

4. RNA transcription
   -> RNA transcription  (cytosol)
   Genes: SAG0094_RS114855 and SAG0094_RS114860 and (WP_000754611.1 or SAG0094_RS113960) and SAG0094_RS115280 and (SAG0094_RS111820 or rpoD [WP_000818341.1]) and SAG0094_RS114105 and unknown genes and SAG0094_RS111450 and SAG0094_RS117970 and SAG0094_RS117985 and SAG0094_RS111385 and SAG0094_RS117990

Boundary reactions, cytosol, leaves the system: 5-deoxyribose; 5-Methylthio-D-ribose; Hydroquinone; Sodium; Biotin; 5-Deoxyadenosine; teichuronic acid (GlcA + GalNac, 45 repeating unit).

Boundary reactions, cytosol, both ways: 4,5-dihydroxy-2,3-pentanedione; Produced biomass; Peptidoglycan polymer (n-1 subunits); Sulfur.

Boundary reactions, extracellular space, both ways: 1-hydroxy S-ibuprofen; 1-hydroxy S-ibuprofen-glucuronide; 1-OH-midazolam-glucuronide; 1-OH-midazolam; meso-2,6-Diaminoheptanedioate; 2-hydroxy-atorvastatin-acid / ortho-hydroxy-atorvastatin acid; 2-hydroxy-atorvastatin-acyl-glucuronide; 2-hydroxy-atorvastatin-lactone / ortho-hydroxy-atorvastatin lactone; 2-hydroxy-atorvastatin-lactone-glucuronide; 2-hydroxy-S-ibuprofen; 2-hydroxy S-ibuprofen-glucuronide; 2-Hydroxycarbamazepine; 2-Hydroxy Carbamazepine Glucuronide; 2-Hydroxymetronidazole; 2-Hydroxymetronidazole Glucuronide; 3-hydroxy S-ibuprofen; 3-hydroxy S-ibuprofen-glucuronide; 3-methoxy-acetaminophen; 3-Hydroxycarbamazepine; 3-Hydroxy Carbamazepine Glucuronide; 3-Hydroxydesloratadine; 3-Hydroxydesloratadine Glucuronide; 3-Hydroxy N-Desethylamiodarone (3-Hydroxy_MDEA) (M8); 3-Hydroxy N-Desethylamiodarone Glucuronide (3-Hydroxy_MDEA_Glc) (M15); 3-Hydroxymorphinan; 3-Hydroxymorphinan O-Glucuronide; 4-Amino-5-hydroxymethyl-2-methylpyrimidine; 4-Dehydroxytempol; 4-Dehydroxytempol 1-O-Glucuronide; 4-OH-midazolam-glucuronide; 4-Hydroxydiclofenac; 4-Hydroxydiclofenac Glucuronide; 4-Hydroxybenzyl Ketoprofen; 4-Hydroxybenzyl Ketoprofen Glucuronide; 4-Hydroxy Levamisole (M1); 4-Hydroxy Levamisole Glucuronide; 4-Hydroxymethamphetamine; 4-Hydroxymethamphetamine Glucuronide; 4-Hydroxypropanolol; 4-Hydroxypropranolol Glucuronide; 4-Hydroxytriazolam; 4-Hydroxy Triazolam Glucuronide; 4-Hydroxyvoriconazole; 4-Hydroxyvoriconazole Glucuronide; 4-OH-midazolam; 5-Hydroxy-Sulfapyridine; 5-Hydroxy-Sulfapyridine-O-Glucuronide; 5-hydroxy-fluvastatin; 5-hydroxy-fluvastatin-glucuronide; 6-beta-OH-gliclazide; 6-beta-OH-gliclazide-glucuronide; 6-hydroxy-fluvastatin; 6-hydroxy-fluvastatin-glucuronide; 7-beta-OH-gliclazide; 7-beta-OH-gliclazide-glucuronide; 7-hydroxy-Efavirenz; 7-hydroxy-Efavirenz Glucuronide; 8,14-Dihydroxyefavirenz; 8,14-Dihydroxyefavirenz Glucuronide; 8-hydroxy-Efavirenz; 8-hydroxy-Efavirenz Glucuronide; chenodeoxycholate; N-Hydroxylated Phenacetin; N-Hydroxylated Phenacetin Glucuronide; R-6-Hydroxywarfarin; R-6-Hydroxywarfarin Glucuronate; R-7-Hydroxywarfarin; R-7-Hydroxy Warfarin Glucuronate; R-8-Hydroxywarfarin; R-8-Hydroxywarfarin Glucuronate; S-4-Hydroxywarfarin; S-4-Hydroxywarfarin Glucuronate; S-6-Hydroxywarfarin; S-6-Hydroxywarfarin Glucuronate; Acetate; Acetyl 4-Aminobenzoylglycine; Acetyl 4-Aminobenzoylglycine Glucuronide; Acetaldehyde; N-acetyl-D-glucosamine; acetaminophen/ paracetamol; Acetaminophen Glucuronide; Acetaminophen glucuronide; N-acetylneuraminate; (R)-Acetoin; Adenine; Adenosylcobalamin; L-alanine; L-alanyl-L-aspartate; L-alanyl-L-glutamine; L-alanyl-L-glutamate; L-alanylglycine; L-alanyl-L-histidine; L-alanyl-L-leucine; L-alanyl-L-threonine; 4-Hydroxyalprazolam; 4-Hydroxyalprazolam Glucuronide; Alpha-Hydroxyalprazolam; Alpha-Hydroxyalprazolam Glucuronide; Desmethylalfentanil (AM14); Desmethylalfentanil Glucuronide (AM14 Glucuronide); AM1c (cyclosporine); AM1c-glucuronide (cyclosporine); N-(4-Hydroxyphenyl)Propanamide (AM5); N-(4-Hydroxyphenyl)Propanamide Glucuronide (AM5 Glucuronide); Desmethylnoralfentanil (AM6); Desmethylnoralfentanil Glucuronide (AM6 Glucuronide); Amiodarone; Carboxylamiodarone (M12); Carboxylamiodarone Glucuronide (M19); Amiodarone Glucuronide (M16); 4-Aminobenzoylglycine; 4-Aminobenzoylglycine Glucuronide; Oxidation Product Of M3 M6; Amantadine M6 Glucuronide; L-arabinose; Arbutin; L-arginine; Arsenobetaine; L-asparagine; L-aspartate; atorvastatin-acid; atorvastatin-acyl-glucuronide / G2; atorvastatin-ether-glucuronide -G1; atorvastatin-lactone; atorvastatin-lactone-ether-glucuronide / G3; (Bis-(P-Hydroxyphenyl)-Pyridyl-2-Methane; Bis-(P-Hydroxy-Phenyl)-Pyridyl-2-Methane Glucuronide; BILR 355; BILR M10; BILR M12; BILR M14; BILR M15; BILR M16; BILR M7; Bosentan; Bosentan Glucuronide; Biotin; benzoate; Benzoic Acid Glucuronide; calcium(2+); S-carboxy ibuprofen; S-carboxy ibuprofen glucuronide; Carbamazepine; Carbamazepine Glucuronide; Cadmium; CD6168; CD6168 Glucuronide; cellobiose; L-cysteinylglycine; Chloramphenicol.

Boundary reactions, extracellular space, both ways: Chloramphenicol 3-Glucuronide; Choline; Cholate; Choline sulfate; Citrate; Chloride; Celecoxib; Carboxycelecoxib; Carboxycelecoxib Glucuronide; Celecoxib Glucuronide; Clopidogrel Carboxylic Acid; Clopidogrel Acyl-Beta-D-Glucuronide; Carbon dioxide; Co2+; L-Carnitine; cerivastatin-M1; cerivastatin-M23; crotonobetaine; Cu2+; cerivastatin-M1-glucuronide; cerivastatin-M23-glucuronide; L-cysteine; Deaminated Amiodarone (M5); Deaminated Amiodarone Glucuronide (M14); Diclofenac; Diclofenac Acyl Glucuronide; deoxycholic acid; Di-N-Desethylamiodarone (DDEA); Di-N-Desethylamiodarone Glucuronide Conjugate (DDEA_Glc); Desmethylastemizole; Desmethylastemozole Glucuronide; Gemcitabine; 2,2-Difluorodeoxyuridine; glycochenodeoxycholate; 1,4-Dihydroxy-2-naphthoate; Diacetyl; Digoxin; Digoxin 16-Glucuronide; Deleobuvir; Deleobuvir Glucuronide; 5-O-Desmethyl Donepezil; 6-O-Desmethyldonepezil; Donepezil Metabolite M11; Donepezil Metabolite M12; Donepezil Metabolite M13; Donepezil Metabolite M14; Donepezil Metabolite M9; Etravarine Dihydroxylated (M4, M5, M6); Etravarine Dihydroxylated Glucuronide; Dihydroxyvoriconazole; Dihydroxyvoriconazole Glucuronide; 2-deoxy-D-ribose; Dextrorphan; Dextrorphan O-Glucuronide; Efavirenz; Efavirenz Glucuronide; Eltrombopag; Eltrombopag Glucuronide (M2); Eltrombopag M3 (Glucuronide Conjugate); Eltrombopag M4 (Glucuronide Conjugate); Estradiol c; Estriol c; Estrone cytosol; Ethanol; Ezetimibe; Ezetimibe Glucuronide; Fe2+; Fe3+; Ferrichrome; Formate; D-Fructose; fluvastatin; fluvstatin-glucuronide; des-isopropyl-dihydro-fluvastatin-tetranor; des-isopropyl-dihydro-fluvastatin-tetranor-glucuronide; D-Galactose; galactitol; D-Glucosamine; gamma-butyrobetaine; glycocholate; glucuronide-conjugate of 3-methoxy-acetaminophen; D-glucose; D-glucuronate; L-glutamine; Galantamine; Galantamine Glucuronide; L-glutamate; Glycine; Glycyl-L-asparagine; Glycyl-L-aspartate; glycine betaine; Glycerol; Glycerol 3-phosphate; Gly-Cys; Glycyl-L-glutamine; Glycyl-L-glutamate; Glycylleucine; Glycyl-L-methionine; Glycylphenylalanine; Glycylproline; Glycyl-L-tyrosine; Gemfibrozil; Gemfibrozil 1-O-Beta-Glucuronide; Gemfibrozil M1 (4-Ring Hydroxylated Metabolite); Gemfibrozil M2 (Benzyl Alcohol Metabolite); Gemfibrozil M3 (Benzoic Acid Metabolite); M3 Glucuronide; M2 Glucuronide; M1 Glucuronide; glucuronide-thiomethyl-acetaminophen conjugate; proton; Water; Hydrogen sulfide; L-histidine; Hesperetin; Hesperetin 3,7-Diglucuronide; Hesperetin 3-O-Glucuronide (Aglycone Of Hesperidin); Hesperetin 3-O-Sulfate; Hesperetin 3-O-Glucuronide 7-Sulfate; Hesperetin 7-O-Glucuronide (Aglycone Of Hesperidin); Hesperetin 7-O-Sulfate; Hesperetin 7-O-Glucuronide 3-Sulfate; ibuprofen-S; ibuprofen acyl glucuronide; L-isoleucine; Indomethacin; Indomethacin Glucuronide; Indinavir; Indanyl Glucuronide M1; Isosorbide 5-Mononitrate; Isosorbide 5-Mononitrate 2-Beta-D-Glucuronide; potassium; Ketoprofen (2-(3-Benzoylphenyl)Propionic Acid); Ketoprofen Glucuronide; D-lactate; L-lactate; L-leucine; Losartan-E3174/ losartan-M6; Losartan; Losartan-N1-glucuronide; Losartan-M4 (glucuronide derivative); Losartan-N2-glucuronide / Losartan-M7; L-lysine; Maltose; Maltohexaose; maltotriose; D-Mannose; mannotriose (beta-1,4); Midazolam; Midazolam Glucuronide.

Boundary reactions, extracellular space, both ways: Midazolam-Glucuronide; D-Methionine; L-methionine; L-methionyl-L-alanine; L-methionine-R-sulfoxide; L-Methionine Sulfoxide; magnesium; Misonidazole; Misonidazole Glucuronide; Mn2+; D-Mannitol; Menaquinone 7; Menaquinone 8; Morphine; Morphine 3-Glucuronide; Morphine 6-Glucuronide; Metronidazole; Metronidazole Beta-D-Glucuronide; Sodium; Nicotinate; Ammonium; Nisoldipine (M5); Nisoldipine (M5) Glucuronide; Norverapamil; Norverapamil Glucuronide; O2; O-Desmethylepigalantamine; O-Desmethylepigalantamine Glucuronide; O-Desmethylgalantamine; O-Desmethylgalantamine Glucuronide; Etravarine Monohydroxylated (M1, M2, M3); Etravarine Monohydroxylated Glucuronide (M7); P-Hydroxyphenobarbital; Phenobarbital O-Glucuronide; Ornithine; L-phenylalanine; Protoheme; p-hydroxyphenylpropionic acid; 3-(3-Hydroxyphenyl)Propionate Glucuronide; Phenacetin Glucuronide; hydrogenphosphate; (R)-Pantothenate; L-proline; Probenecid; Probenecid Acyl Beta-D-Glucuronide; Prontosil; Prontosil Glucuronide; Propranolol; Propranolol Glucuronide; Paroxetine Mi; Paroxetine Mii; Paroxetine Mii Glucuronide; Paroxetine Mi Glucuronide; Putrescine; pitavastatin; pitavastatin-glucuronide; pullulan (n=1200 repeat units, alpha-1,4 and alph-1,6 bounds); pravastatin; pravastatin glucuronide; Ubiquinone-8; R406; Lactam N-Glucuronide Of R406; R529; Glucuronide R529; Regorafenib; Repaglinide; Repaglinide Acyl-Beta-D-Glucuronide; D-ribose; Riboflavin; SKF 104557 (N-Despropyl Ropinirole); SKF 104557 Carbamyl Glucuronide; SKF 96990; SKF 96990 Glucuronide; Hydroxy Ropinirole; SKF 89124 Glucuronide; rosuvastatin; rosuvastatin-glucuronide; Salicin; Sb-611855 (Intermediate Of M3); Sb_Y (Intermediate Of M4); D-glucitol; SCH 488128; SCH 57871; SCH 57871 Glucuronide; L-serine; Nw 1689 (N-Dealkylated Safinamide); Nw 1689 Acyl Glucuronide; Sulfathiazole; Sulfathiazole Glucuronide; simvastatin-acyl-glucuronide; 2-Sulfamoylacetylphenol; 2-Sulfamoylacetylphenol Glucuronide; simvastatin dihydroxy acid form; SN-38; SN38 glucuronide; sulfate; Spermidine; Sulfinpyrazone; Sulfinpyrazone Glucuronide; Sulfinpyrazone Sulfone; Sulfinpyrazone Sulfone Glucuronide; Sitagliptin; Sitagliptin M3 (Ether Glucuronide Conjugate Of A Hydroxylated Derivative); Sitagliptin M4 (N-Carbomyl Glucuronide Conjugate); Succinate; Sucrose; N-(2-Methyl-3-Chlorophenyl)-Anthranilic Acid; Taurine; taurocholate; taurochenodeoxycholate; Taurodeoxycholic acid; Troglitazone; Troglitazone Glucuronide; Thiamin; L-threonine; thiomethyl-sulphoxide-conjugate-acetaminophen; Tolfenamic Acid; Tolfenamic Acid 1A; Tolfenamic Acid 1B; Tolfenamic Acid 1X; Tolfenamic Acid 2; Tolfenamic Acid 2A; Tolfenamic Acid 3; Tolfenamic Acid 4; N-(2-Hydroxymethyl-3-Chlorophenyl)-Anthranilic Acid; N-(2-Hydroxymethyl-3-Chloro-4-Hydroxyphenyl)-Anthranilic Acid; N-(2-Formyl-3-Chlorophenyl) Anthranilic Acid; N-(2-Methyl-3- Chloro-4-Hydroxyphenyl)-Anthranilic Acid; Tolfenamic Acid M4A; N-(2-Methyl-3-Chloro-5-Hydroxyphenyl)-Anthranilic Acid; Tolfenamic Acid M5A; Tolfenamic Acid M5B; N-(2-Carboxy-3-Chlorophenyl)-Anthranilic Acid; N-(2-Methyl-3-Chloro-4-Metoxyphenyl)-Anthranilic Acid; Telmisartan; Telmisartan Glucuronide; thiomethyl-conjugate-acetaminophen; Tolcapone; Tolcapone N-Acetyl Amino Metabolite; Tolcapone N-Acetyl Amino Glucuronide; Tolcapone Amine Derivative; Tolcapone Amine Glucuronide; Tolcapone 3-Beta-D-Glucuronide; Tempol 1-O-Glucuronide And 4-O-Glucoside; Tempol 4-O-Glucoside; Tempol 4-O-Glucuronide; Tempol Hydroxylamine; Trehalose; L-tryptophan; thiomethyl-sulphoxide-acetaminophen-glucuronide.

Boundary reactions, extracellular space, both ways: L-tyrosine; uracil; Urea; L-valine; Xanthine; Zinc.

Subsystem: Exchange/demand reaction